bin6.mdl (vicru93/Community-scale-metabolic-modelling-in-AD): Purine metabolism
Organism: an organism or community that the file does not name
69 reactions and 86 genes.
The model file names no subsystems; reactions are grouped by the subsystem or pathway that their identifiers have in BiGG, VMH, KEGG or MetaCyc, so a group may be only a fragment of its pathway.

1. N6-(1,2-dicarboxyethyl)AMP AMP-lyase (fumarate-forming) (rxn00800_c0), EC 4.3.2.2
   Adenylosuccinate <-> AMP + Fumarate  (cytosol)
   Genes: bin6.fa_assembly.RAST.CDS.1546 or bin6.fa_assembly.RAST.CDS.1546

2. 1-(5'-Phosphoribosyl)-5-amino-4-(N-succinocarboxamide)-imidazole AMP-lyase (rxn03136_c0), EC 4.3.2.2
   SAICAR <-> H+ + Fumarate + AICAR  (cytosol)
   Genes: bin6.fa_assembly.RAST.CDS.1546

3. 1-(5'-Phosphoribosyl)-5-amino-4-imidazolecarboxamide:pyrophosphate phosphoribosyltransferase (rxn03039_c0), EC 2.4.2.7
   PPi + H+ + AICAR <-> PRPP + 5-Amino-4-imidazolecarboxyamide  (cytosol)
   Genes: bin6.fa_assembly.RAST.CDS.731 and bin6.fa_assembly.RAST.CDS.731_mRNA

4. IMP:diphosphate phospho-D-ribosyltransferase (rxn00836_c0), EC 2.4.2.8
   PRPP + HYXN -> PPi + H+ + IMP  (cytosol)
   Genes: bin6.fa_assembly.RAST.CDS.98 and bin6.fa_assembly.RAST.CDS.98_mRNA and bin6.fa_assembly.RAST.CDS.598 and bin6.fa_assembly.RAST.CDS.598_mRNA

5. Inosine 5'-monophosphate phosphohydrolase (rxn00831_c0), EC 3.1.3.99, 3.1.3.5
   H2O + IMP -> Phosphate + Inosine  (cytosol)
   Genes: (bin6.fa_assembly.RAST.CDS.912_mRNA and bin6.fa_assembly.RAST.CDS.912) or (bin6.fa_assembly.RAST.CDS.436 and bin6.fa_assembly.RAST.CDS.435 and bin6.fa_assembly.RAST.CDS.435_mRNA and bin6.fa_assembly.RAST.CDS.436_mRNA)

6. inosine:phosphate alpha-D-ribosyltransferase (rxn01358_c0), EC 2.4.2.1, 2.4.2.15
   Phosphate + Inosine <-> HYXN + Ribose 1-phosphate  (cytosol)
   Genes: bin6.fa_assembly.RAST.CDS.906

7. hypoxanthine:NAD+ oxidoreductase (rxn01297_c0), EC 1.17.1.4
   H2O + NAD + HYXN <-> NADH + H+ + XAN  (cytosol)
   Genes: bin6.fa_assembly.RAST.CDS.1171 and bin6.fa_assembly.RAST.CDS.517_mRNA and bin6.fa_assembly.RAST.CDS.517 and bin6.fa_assembly.RAST.CDS.516 and bin6.fa_assembly.RAST.CDS.1172 and bin6.fa_assembly.RAST.CDS.1170 and bin6.fa_assembly.RAST.CDS.1172_mRNA and bin6.fa_assembly.RAST.CDS.516_mRNA and bin6.fa_assembly.RAST.CDS.1171_mRNA and bin6.fa_assembly.RAST.CDS.1170_mRNA

8. xanthine:NAD+ oxidoreductase (rxn01522_c0), EC 1.1.1.204, 1.17.1.4
   H2O + NAD + XAN -> NADH + H+ + Urate  (cytosol)
   Genes: bin6.fa_assembly.RAST.CDS.1171 and bin6.fa_assembly.RAST.CDS.517_mRNA and bin6.fa_assembly.RAST.CDS.517 and bin6.fa_assembly.RAST.CDS.516 and bin6.fa_assembly.RAST.CDS.1172 and bin6.fa_assembly.RAST.CDS.1170 and bin6.fa_assembly.RAST.CDS.1172_mRNA and bin6.fa_assembly.RAST.CDS.516_mRNA and bin6.fa_assembly.RAST.CDS.1171_mRNA and bin6.fa_assembly.RAST.CDS.1170_mRNA

9. Xanthosine ribohydrolase (rxn01545_c0), EC 3.2.2.8, 3.2.2.1
   H2O + Xanthosine <-> D-Ribose + XAN  (cytosol)
   Genes: bin6.fa_assembly.RAST.CDS.1401_mRNA and bin6.fa_assembly.RAST.CDS.1401

10. Inosine ribohydrolase (rxn01299_c0), EC 3.2.2.2, 3.2.2.8, 3.2.2.1
   H2O + Inosine <-> D-Ribose + HYXN  (cytosol)
   Genes: bin6.fa_assembly.RAST.CDS.1401_mRNA and bin6.fa_assembly.RAST.CDS.1401

11. Guanosine ribohydrolase (rxn01226_c0), EC 3.2.2.8, 3.2.2.1
   H2O + Guanosine <-> D-Ribose + Guanine  (cytosol)
   Genes: bin6.fa_assembly.RAST.CDS.1401_mRNA and bin6.fa_assembly.RAST.CDS.1401

12. guanosine:phosphate alpha-D-ribosyltransferase (rxn01548_c0), EC 2.4.2.1, 2.4.2.15
   Phosphate + Guanosine <-> Guanine + Ribose 1-phosphate  (cytosol)
   Genes: bin6.fa_assembly.RAST.CDS.906

13. GMP:diphosphate 5-phospho-alpha-D-ribosyltransferase (rxn00915_c0), EC 2.4.2.22, 2.4.2.8, 2.4.2.7
   PRPP + Guanine -> PPi + H+ + GMP  (cytosol)
   Genes: bin6.fa_assembly.RAST.CDS.98 and bin6.fa_assembly.RAST.CDS.98_mRNA and bin6.fa_assembly.RAST.CDS.598 and bin6.fa_assembly.RAST.CDS.598_mRNA

14. Guanosine 5'-monophosphate phosphohydrolase (rxn00913_c0), EC 3.1.3.5
   H2O + GMP -> Phosphate + Guanosine  (cytosol)
   Genes: (bin6.fa_assembly.RAST.CDS.912_mRNA and bin6.fa_assembly.RAST.CDS.912) or (bin6.fa_assembly.RAST.CDS.436 and bin6.fa_assembly.RAST.CDS.435 and bin6.fa_assembly.RAST.CDS.435_mRNA and bin6.fa_assembly.RAST.CDS.436_mRNA)

15. ATP:GMP phosphotransferase (rxn00239_c0), EC 2.7.4.8
   ATP + H+ + GMP <-> ADP + GDP  (cytosol)
   Genes: bin6.fa_assembly.RAST.CDS.384 and bin6.fa_assembly.RAST.CDS.384_mRNA

16. Deoxyguanosine:orthophosphate ribosyltransferase (rxn01446_c0), EC 2.4.2.4, 2.4.2.1
   Phosphate + Deoxyguanosine <-> Guanine + deoxyribose-1-phosphate  (cytosol)
   Genes: bin6.fa_assembly.RAST.CDS.906

17. Guanine aminohydrolase (rxn01225_c0), EC 3.5.4.3
   H2O + H+ + Guanine -> NH3 + XAN  (cytosol)
   Genes: bin6.fa_assembly.RAST.CDS.453 and bin6.fa_assembly.RAST.CDS.1560_mRNA and bin6.fa_assembly.RAST.CDS.453_mRNA and bin6.fa_assembly.RAST.CDS.1560 and bin6.fa_assembly.RAST.CDS.1449

18. XMP:pyrophosphate phosphoribosyltransferase (rxn01544_c0), EC 2.4.2.22, 2.4.2.8
   PRPP + XAN -> PPi + H+ + XMP  (cytosol)
   Genes: bin6.fa_assembly.RAST.CDS.1585 and bin6.fa_assembly.RAST.CDS.1585_mRNA

19. Xanthosine-5'-phosphate:L-glutamine amido-ligase (AMP-forming) (rxn00917_c0), EC 6.3.5.2
   H2O + ATP + L-Glutamine + XMP -> PPi + AMP + L-Glutamate + 3 H+ + GMP  (cytosol)
   Genes: bin6.fa_assembly.RAST.CDS.1084 or bin6.fa_assembly.RAST.CDS.1084

20. Xanthosine 5'-phosphate phosphohydrolase (rxn01961_c0), EC 3.1.3.5
   H2O + XMP -> Phosphate + Xanthosine  (cytosol)
   Genes: (bin6.fa_assembly.RAST.CDS.912_mRNA and bin6.fa_assembly.RAST.CDS.912) or (bin6.fa_assembly.RAST.CDS.436 and bin6.fa_assembly.RAST.CDS.435 and bin6.fa_assembly.RAST.CDS.435_mRNA and bin6.fa_assembly.RAST.CDS.436_mRNA)

21. Xanthosine:orthophosphate ribosyltransferase (rxn01649_c0), EC 2.4.2.-, 2.4.2.1
   Phosphate + Xanthosine <-> XAN + Ribose 1-phosphate  (cytosol)
   Genes: bin6.fa_assembly.RAST.CDS.906

22. Adenosine:phosphate alpha-D-ribosyltransferase (rxn01138_c0), EC 2.4.2.1
   Phosphate + Adenosine <-> Adenine + Ribose 1-phosphate  (cytosol)
   Genes: bin6.fa_assembly.RAST.CDS.906

23. Adenine aminohydrolase (rxn00926_c0), EC 3.5.4.2
   H2O + H+ + Adenine -> NH3 + HYXN  (cytosol)
   Genes: bin6.fa_assembly.RAST.CDS.78_mRNA and bin6.fa_assembly.RAST.CDS.520_mRNA and bin6.fa_assembly.RAST.CDS.520 and bin6.fa_assembly.RAST.CDS.515 and bin6.fa_assembly.RAST.CDS.78 and bin6.fa_assembly.RAST.CDS.515_mRNA

24. Deoxyinosine:orthophosphate ribosyltransferase (rxn01985_c0), EC 2.4.2.4, 2.4.2.1
   Phosphate + Deoxyinosine <-> HYXN + deoxyribose-1-phosphate  (cytosol)
   Genes: bin6.fa_assembly.RAST.CDS.906

25. Deoxyadenosine:orthophosphate ribosyltransferase (rxn01859_c0), EC 2.4.2.1
   Phosphate + Deoxyadenosine <-> Adenine + deoxyribose-1-phosphate  (cytosol)
   Genes: bin6.fa_assembly.RAST.CDS.906

26. AMP:diphosphate phospho-D-ribosyltransferase (rxn00139_c0), EC 2.4.2.8, 2.4.2.7
   PRPP + Adenine -> PPi + AMP + H+  (cytosol)
   Genes: bin6.fa_assembly.RAST.CDS.731 and bin6.fa_assembly.RAST.CDS.731_mRNA

27. IMP:NAD+ oxidoreductase (rxn00834_c0), EC 1.1.1.205
   H2O + NAD + IMP <-> NADH + H+ + XMP  (cytosol)
   Genes: bin6.fa_assembly.RAST.CDS.1299

28. 5-phosphoribosylamine:diphosphate phospho-alpha-D-ribosyltransferase (glutamate-amidating) (rxn00790_c0), EC 2.4.2.14
   H2O + L-Glutamine + PRPP -> PPi + L-Glutamate + H+ + 5-Phosphoribosylamine  (cytosol)
   Genes: bin6.fa_assembly.RAST.CDS.1340 and bin6.fa_assembly.RAST.CDS.1340_mRNA

29. 5-Phospho-D-ribosylamine:glycine ligase (ADP-forming) (rxn02895_c0), EC 6.3.4.13
   ATP + Glycine + 5-Phosphoribosylamine -> ADP + Phosphate + H+ + GAR  (cytosol)
   Genes: bin6.fa_assembly.RAST.CDS.1337 and bin6.fa_assembly.RAST.CDS.1337_mRNA

30. 10-Formyltetrahydrofolate:5'-phosphoribosylglycinamide formyltransferase (rxn03004_c0), EC 2.1.2.2
   10-Formyltetrahydrofolate + GAR <-> H+ + Tetrahydrofolate + N-Formyl-GAR  (cytosol)
   Genes: bin6.fa_assembly.RAST.CDS.1338 and bin6.fa_assembly.RAST.CDS.1338_mRNA

31. 5'-Phosphoribosylformylglycinamide:L-glutamine amido-ligase (ADP-forming) (rxn03084_c0), EC 6.3.5.3
   H2O + ATP + L-Glutamine + N-Formyl-GAR -> ADP + Phosphate + L-Glutamate + H+ + 5'-Phosphoribosylformylglycinamidine  (cytosol)
   Genes: bin6.fa_assembly.RAST.CDS.1343

32. 2-(Formamido)-N1-(5-phosphoribosyl)acetamidine cyclo-ligase (ADP-forming) (rxn02937_c0), EC 6.3.3.1
   ATP + 5'-Phosphoribosylformylglycinamidine -> ADP + Phosphate + H+ + AIR  (cytosol)
   Genes: bin6.fa_assembly.RAST.CDS.1339_mRNA and bin6.fa_assembly.RAST.CDS.1339

33. 10-Formyltetrahydrofolate:5'-phosphoribosyl-5-amino-4-imidazolecarboxamide formyltransferase (rxn03137_c0), EC 2.1.2.3
   10-Formyltetrahydrofolate + AICAR -> Tetrahydrofolate + FAICAR  (cytosol)

34. IMP 1,2-hydrolase (decyclizing) (rxn00832_c0), EC 2.1.2.3, 3.5.4.10
   FAICAR -> H2O + IMP  (cytosol)

35. XTP pyrophosphohydrolase (rxn01962_c0), EC 3.6.1.19, 3.6.1.-, 3.6.1.66
   H2O + XTP -> PPi + 2 H+ + XMP  (cytosol)
   Genes: bin6.fa_assembly.RAST.CDS.1964

36. guanosine-3',5'-bis(diphosphate) 3'-diphosphohydrolase (rxn00242_c0), EC 3.1.7.2
   H2O + Guanosine 3',5'-bis(diphosphate) -> PPi + GDP  (cytosol)
   Genes: bin6.fa_assembly.RAST.CDS.414

37. ATP:AMP phosphotransferase (rxn00097_c0), EC 2.7.4.3
   ATP + AMP + H+ <-> 2 ADP  (cytosol)
   Genes: bin6.fa_assembly.RAST.CDS.1148_mRNA and bin6.fa_assembly.RAST.CDS.1148

38. 2'-Deoxyguanosine 5'-triphosphate:oxydized-thioredoxin 2'-oxidoreductase (rxn05234_c0), EC 1.17.4.2
   GTP + trdrd -> H2O + dGTP + trdox  (cytosol)
   Genes: bin6.fa_assembly.RAST.CDS.254 and bin6.fa_assembly.RAST.CDS.163 and bin6.fa_assembly.RAST.CDS.163_mRNA and bin6.fa_assembly.RAST.CDS.254_mRNA

39. dGTP:pyruvate 2-O-phosphotransferase (rxn01354_c0), EC 2.7.1.40
   Pyruvate + dGTP <-> Phosphoenolpyruvate + H+ + dGDP  (cytosol)
   Genes: bin6.fa_assembly.RAST.CDS.1033_mRNA and bin6.fa_assembly.RAST.CDS.1033

40. dATP:pyruvate 2-O-phosphotransferase (rxn00840_c0), EC 2.7.1.40
   Pyruvate + dATP <-> Phosphoenolpyruvate + H+ + dADP  (cytosol)
   Genes: bin6.fa_assembly.RAST.CDS.1033_mRNA and bin6.fa_assembly.RAST.CDS.1033

41. ATP:dAMP phosphotransferase (rxn01127_c0), EC 2.7.4.11, 2.7.4.3
   ATP + H+ + dAMP <-> ADP + dADP  (cytosol)
   Genes: bin6.fa_assembly.RAST.CDS.1148_mRNA and bin6.fa_assembly.RAST.CDS.1148

42. ATP:dADP phosphotransferase (rxn00839_c0), EC 2.7.4.6
   ATP + dADP <-> ADP + dATP  (cytosol)
   Genes: bin6.fa_assembly.RAST.CDS.1082_mRNA and bin6.fa_assembly.RAST.CDS.1082

43. ATP:(d)GMP phosphotransferase (rxn01509_c0), EC 2.7.4.12, 2.7.4.8
   ATP + H+ + dGMP <-> ADP + dGDP  (cytosol)
   Genes: bin6.fa_assembly.RAST.CDS.384 and bin6.fa_assembly.RAST.CDS.384_mRNA

44. ATP:dGDP phosphotransferase (rxn01353_c0), EC 2.7.4.6
   ATP + dGDP <-> ADP + dGTP  (cytosol)
   Genes: bin6.fa_assembly.RAST.CDS.1082_mRNA and bin6.fa_assembly.RAST.CDS.1082

45. 2'-Deoxyguanosine 5'-triphosphate diphosphohydrolase (rxn01351_c0), EC 3.6.1.19, 3.6.1.-
   H2O + dGTP -> PPi + 2 H+ + dGMP  (cytosol)
   Genes: bin6.fa_assembly.RAST.CDS.92 and bin6.fa_assembly.RAST.CDS.92_mRNA

46. 2'-Deoxyguanosine 5'-monophosphate phosphohydrolase (rxn01445_c0), EC 3.1.3.5
   H2O + dGMP -> Phosphate + Deoxyguanosine  (cytosol)
   Genes: (bin6.fa_assembly.RAST.CDS.912_mRNA and bin6.fa_assembly.RAST.CDS.912) or (bin6.fa_assembly.RAST.CDS.436 and bin6.fa_assembly.RAST.CDS.435 and bin6.fa_assembly.RAST.CDS.435_mRNA and bin6.fa_assembly.RAST.CDS.436_mRNA)

47. ATP:GDP phosphotransferase (rxn00237_c0), EC 2.7.4.6
   ATP + GDP <-> ADP + GTP  (cytosol)
   Genes: bin6.fa_assembly.RAST.CDS.1082_mRNA and bin6.fa_assembly.RAST.CDS.1082

48. Adenosine 5'-monophosphate phosphohydrolase (rxn00132_c0), EC 3.1.3.5
   H2O + AMP -> Phosphate + Adenosine  (cytosol)
   Genes: bin6.fa_assembly.RAST.CDS.912_mRNA and bin6.fa_assembly.RAST.CDS.912

49. P1,P4-bis(5'-adenosyl)-tetraphosphate adenylohydrolase (rxn00133_c0), EC 3.6.1.61, 3.6.1.17
   H2O + AppppA <-> ATP + AMP + H+  (cytosol)
   Genes: bin6.fa_assembly.RAST.CDS.1028

50. 5-carboxyamino-1-(5-phospho-D-ribosyl)imidazole carboxymutase (rxn05115_c0), EC 5.4.99.18
   5-phosphoribosyl-5-carboxyaminoimidazole <-> 5'-Phosphoribosyl-4-carboxy-5-aminoimidazole  (cytosol)
   Genes: bin6.fa_assembly.RAST.CDS.1342 and bin6.fa_assembly.RAST.CDS.1342_mRNA

51. 1-(5-Phosphoribosyl)-5-amino-4-carboxyimidazole:L-aspartate ligase (ADP-forming) (rxn03147_c0), EC 6.3.2.6
   ATP + L-Aspartate + 5'-Phosphoribosyl-4-carboxy-5-aminoimidazole -> ADP + Phosphate + H+ + SAICAR  (cytosol)
   Genes: bin6.fa_assembly.RAST.CDS.1341 and bin6.fa_assembly.RAST.CDS.1341_mRNA

52. ATP:IDP phosphotransferase (rxn00515_c0), EC 2.7.4.6
   ATP + IDP <-> ADP + ITP  (cytosol)
   Genes: bin6.fa_assembly.RAST.CDS.1082_mRNA and bin6.fa_assembly.RAST.CDS.1082

53. Inosine 5'-triphosphate pyrophosphohydrolase (rxn00514_c0), EC 3.6.1.19, 3.6.1.8, 3.6.1.-
   H2O + ITP -> PPi + 2 H+ + IMP  (cytosol)
   Genes: bin6.fa_assembly.RAST.CDS.1964

54. ADPribose ribophosphohydrolase (rxn00775_c0), EC 3.6.1.21, 3.6.1.53, 3.6.1.-, 3.6.1.13
   H2O + ADPribose -> AMP + 2 H+ + ribose-5-phosphate  (cytosol)
   Genes: bin6.fa_assembly.RAST.CDS.904_mRNA and bin6.fa_assembly.RAST.CDS.904

55. ATP:sulfate adenylyltransferase (rxn00379_c0), EC 2.7.7.4
   ATP + Sulfate <-> PPi + APS  (cytosol)
   Genes: bin6.fa_assembly.RAST.CDS.115 and bin6.fa_assembly.RAST.CDS.116 and bin6.fa_assembly.RAST.CDS.115_mRNA

56. ATP:adenylylsulfate 3'-phosphotransferase (rxn00361_c0), EC 2.7.1.25
   ATP + APS -> ADP + 3-phosphoadenylylsulfate + H+  (cytosol)
   Genes: bin6.fa_assembly.RAST.CDS.116 or (bin6.fa_assembly.RAST.CDS.109_mRNA and bin6.fa_assembly.RAST.CDS.116 and bin6.fa_assembly.RAST.CDS.109)

57. GTP:pyruvate 2-O-phosphotransferase (rxn00304_c0), EC 2.7.1.40
   Pyruvate + GTP -> GDP + Phosphoenolpyruvate + H+  (cytosol)
   Genes: bin6.fa_assembly.RAST.CDS.1033_mRNA and bin6.fa_assembly.RAST.CDS.1033

58. ATP:GTP 3'-diphosphotransferase (rxn00303_c0), EC 2.7.6.5
   ATP + GTP -> AMP + 2 H+ + Guanosine 5'-triphosphate,3'-diphosphate  (cytosol)
   Genes: bin6.fa_assembly.RAST.CDS.414 or (bin6.fa_assembly.RAST.CDS.1584 and bin6.fa_assembly.RAST.CDS.1584_mRNA)

59. ATP diphosphate-lyase (cyclizing; 3',5'-cyclic-AMP-forming) (rxn00065_c0), EC 4.6.1.1
   ATP -> PPi + H+ + cAMP  (cytosol)
   Genes: bin6.fa_assembly.RAST.CDS.837_mRNA and bin6.fa_assembly.RAST.CDS.837

60. GTP phosphohydrolase (vesicle-releasing) (rxn00241_c0), EC 3.6.1.15, 3.6.5.2, 3.6.5.1, 3.6.5.6, 3.6.5.3, 3.6.5.5, 3.6.5.4, 3.6.1.5
   H2O + GTP -> Phosphate + GDP + H+  (cytosol)
   Genes: bin6.fa_assembly.RAST.CDS.373 and bin6.fa_assembly.RAST.CDS.373_mRNA

61. 2'-Deoxyadenosine 5'-monophosphate phosphohydrolase (rxn01507_c0), EC 3.1.3.5
   H2O + dAMP -> Phosphate + Deoxyadenosine  (cytosol)
   Genes: (bin6.fa_assembly.RAST.CDS.912_mRNA and bin6.fa_assembly.RAST.CDS.912) or (bin6.fa_assembly.RAST.CDS.436 and bin6.fa_assembly.RAST.CDS.435 and bin6.fa_assembly.RAST.CDS.435_mRNA and bin6.fa_assembly.RAST.CDS.436_mRNA)

62. GTP diphosphohydrolase (diphosphate-forming) (rxn00301_c0), EC 3.6.1.19, 3.6.1.8
   H2O + GTP -> PPi + 2 H+ + GMP  (cytosol)
   Genes: bin6.fa_assembly.RAST.CDS.92 and bin6.fa_assembly.RAST.CDS.92_mRNA

63. ATP diphosphohydrolase (diphosphate-forming) (rxn00063_c0), EC 3.6.1.8
   H2O + ATP -> PPi + AMP + 2 H+  (cytosol)
   Genes: bin6.fa_assembly.RAST.CDS.92 and bin6.fa_assembly.RAST.CDS.92_mRNA

64. ATP:dIDP phosphotransferase (rxn02517_c0), EC 2.7.4.6
   ATP + dIDP <-> ADP + dITP  (cytosol)
   Genes: bin6.fa_assembly.RAST.CDS.1082_mRNA and bin6.fa_assembly.RAST.CDS.1082

65. 2'-Deoxyinosine-5'-triphosphate pyrophosphohydrolase (rxn02518_c0), EC 3.6.1.19, 3.6.1.-
   H2O + dITP -> PPi + 2 H+ + dIMP  (cytosol)
   Genes: bin6.fa_assembly.RAST.CDS.1964

66. 2'-Deoxyadenosine 5'-triphosphate:oxydized-thioredoxin 2'-oxidoreductase (rxn05232_c0), EC 1.17.4.2
   ATP + trdrd -> H2O + dATP + trdox  (cytosol)
   Genes: bin6.fa_assembly.RAST.CDS.254 and bin6.fa_assembly.RAST.CDS.163 and bin6.fa_assembly.RAST.CDS.163_mRNA and bin6.fa_assembly.RAST.CDS.254_mRNA

67. (S)(+)-Allantoin amidohydrolase (rxn15334_c0), EC 3.5.2.5
   H2O + (S)-(+)-allantoin -> H+ + Allantoate  (cytosol)
   Genes: bin6.fa_assembly.RAST.CDS.505_mRNA and bin6.fa_assembly.RAST.CDS.505

68. rxn04457 (rxn04457_c0)
   5-Hydroxy-2-oxo-4-ureido-2,5-dihydro-1H-imidazole-5-carboxylate -> CO2 + (R)-Allantoin  (cytosol)

69. ATP hydrolysis (rxn00062_c0), EC 3.6.3.44, 3.6.3.32, 3.6.3.17, 3.6.3.23, 3.6.3.24, 3.6.3.10, 3.6.3.11, 3.6.3.16, 3.6.3.3, 3.6.3.36, 3.6.4.8, 3.6.3.9, 3.6.3.18, 3.6.3.28, 3.6.3.1, 3.6.3.37, 3.6.3.55, 3.6.3.47, 3.6.1.8, 3.6.3.7, 3.6.4.3, 3.6.4.9, 3.6.3.6, 3.6.3.19, 3.6.3.26, 3.6.3.51, 3.6.3.49, 3.6.4.6, 3.6.3.21, 3.6.3.52, 3.6.3.34, 3.6.3.48, 3.6.4.7, 3.6.3.14, 3.6.3.30, 3.6.3.40, 3.6.3.12, 3.6.3.54, 3.6.3.33, 3.6.4.2, 3.6.4.4, 3.6.3.5, 3.6.3.20, 3.6.3.50, 3.6.3.4, 3.6.4.10, 3.6.3.27, 3.6.3.29, 3.6.4.5, 3.6.4.13, 3.6.1.15, 3.6.3.31, 3.6.3.8, 3.6.3.35, 3.6.4.11, 3.6.1.5, 3.6.3.41, 3.6.3.46, 3.6.3.25, 3.6.4.1, 3.6.3.22, 3.6.1.3, 3.6.3.15, 3.6.3.38, 3.6.3.42, 3.6.3.39, 3.6.3.43, 3.6.3.2, 3.6.3.53, 3.6.4.12
   ATP + H2O -> ADP + Phosphate + H+  (cytosol)

Genes: bin6.fa_assembly.RAST.CDS.98, bin6.fa_assembly.RAST.CDS.98_mRNA, bin6.fa_assembly.RAST.CDS.598, bin6.fa_assembly.RAST.CDS.598_mRNA, bin6.fa_assembly.RAST.CDS.906, bin6.fa_assembly.RAST.CDS.1546, bin6.fa_assembly.RAST.CDS.731, bin6.fa_assembly.RAST.CDS.731_mRNA, bin6.fa_assembly.RAST.CDS.1171, bin6.fa_assembly.RAST.CDS.517_mRNA, bin6.fa_assembly.RAST.CDS.517, bin6.fa_assembly.RAST.CDS.516, bin6.fa_assembly.RAST.CDS.1172, bin6.fa_assembly.RAST.CDS.1170, bin6.fa_assembly.RAST.CDS.1172_mRNA, bin6.fa_assembly.RAST.CDS.516_mRNA, bin6.fa_assembly.RAST.CDS.1171_mRNA, bin6.fa_assembly.RAST.CDS.1170_mRNA, bin6.fa_assembly.RAST.CDS.1964, bin6.fa_assembly.RAST.CDS.116, bin6.fa_assembly.RAST.CDS.109_mRNA, bin6.fa_assembly.RAST.CDS.109, bin6.fa_assembly.RAST.CDS.414, bin6.fa_assembly.RAST.CDS.1148_mRNA, bin6.fa_assembly.RAST.CDS.1148, bin6.fa_assembly.RAST.CDS.78_mRNA, bin6.fa_assembly.RAST.CDS.520_mRNA, bin6.fa_assembly.RAST.CDS.520, bin6.fa_assembly.RAST.CDS.515, bin6.fa_assembly.RAST.CDS.78, bin6.fa_assembly.RAST.CDS.515_mRNA, bin6.fa_assembly.RAST.CDS.912_mRNA, bin6.fa_assembly.RAST.CDS.912, bin6.fa_assembly.RAST.CDS.436, bin6.fa_assembly.RAST.CDS.435, bin6.fa_assembly.RAST.CDS.435_mRNA, bin6.fa_assembly.RAST.CDS.436_mRNA, bin6.fa_assembly.RAST.CDS.1033_mRNA, bin6.fa_assembly.RAST.CDS.1033, bin6.fa_assembly.RAST.CDS.1084, bin6.fa_assembly.RAST.CDS.254, bin6.fa_assembly.RAST.CDS.163, bin6.fa_assembly.RAST.CDS.163_mRNA, bin6.fa_assembly.RAST.CDS.254_mRNA, bin6.fa_assembly.RAST.CDS.1401_mRNA, bin6.fa_assembly.RAST.CDS.1401, bin6.fa_assembly.RAST.CDS.1340, bin6.fa_assembly.RAST.CDS.1340_mRNA, bin6.fa_assembly.RAST.CDS.1082_mRNA, bin6.fa_assembly.RAST.CDS.1082, bin6.fa_assembly.RAST.CDS.384, bin6.fa_assembly.RAST.CDS.384_mRNA, bin6.fa_assembly.RAST.CDS.1028, bin6.fa_assembly.RAST.CDS.1341, bin6.fa_assembly.RAST.CDS.1341_mRNA, bin6.fa_assembly.RAST.CDS.1585, bin6.fa_assembly.RAST.CDS.1585_mRNA, bin6.fa_assembly.RAST.CDS.1342, bin6.fa_assembly.RAST.CDS.1342_mRNA, bin6.fa_assembly.RAST.CDS.904_mRNA, bin6.fa_assembly.RAST.CDS.904, bin6.fa_assembly.RAST.CDS.1337, bin6.fa_assembly.RAST.CDS.1337_mRNA, bin6.fa_assembly.RAST.CDS.115, bin6.fa_assembly.RAST.CDS.115_mRNA, bin6.fa_assembly.RAST.CDS.1584, bin6.fa_assembly.RAST.CDS.1584_mRNA, bin6.fa_assembly.RAST.CDS.837_mRNA, bin6.fa_assembly.RAST.CDS.837, bin6.fa_assembly.RAST.CDS.1339_mRNA, bin6.fa_assembly.RAST.CDS.1339, bin6.fa_assembly.RAST.CDS.1299, bin6.fa_assembly.RAST.CDS.373, bin6.fa_assembly.RAST.CDS.373_mRNA, bin6.fa_assembly.RAST.CDS.92, bin6.fa_assembly.RAST.CDS.92_mRNA, bin6.fa_assembly.RAST.CDS.1343, bin6.fa_assembly.RAST.CDS.453, bin6.fa_assembly.RAST.CDS.1560_mRNA, bin6.fa_assembly.RAST.CDS.453_mRNA, bin6.fa_assembly.RAST.CDS.1560, bin6.fa_assembly.RAST.CDS.1449, bin6.fa_assembly.RAST.CDS.1338, bin6.fa_assembly.RAST.CDS.1338_mRNA, bin6.fa_assembly.RAST.CDS.505_mRNA, bin6.fa_assembly.RAST.CDS.505